AGORA2 Cutibacterium acnes HL027PA2: Peptide metabolism
Organism: Cutibacterium acnes HL027PA2
18 reactions and 5 genes.

- L-alanyl-L-aspartate + H2O ⇌ L-alanine + L-aspartate in the cytosol. Hydrolysis of L-alanyl-L-aspartate (EC 3.4.11.23), encoded by (HMPREF9610_RS06795 or HMPREF9610_RS03190) or HMPREF9610_RS06940 or (HMPREF9610_RS05560 or HMPREF9610_RS05555) or (HMPREF9610_RS05555 or HMPREF9610_RS05560).
- L-alanyl-L-glutamine + H2O ⇌ L-alanine + L-glutamine in the cytosol. Hydrolysis of L-alanyl-L-glutamine (EC 3.4.11.23), encoded by (HMPREF9610_RS06795 or HMPREF9610_RS03190) or HMPREF9610_RS06940 or (HMPREF9610_RS05555 or HMPREF9610_RS05560) or (HMPREF9610_RS05560 or HMPREF9610_RS05555).
- L-alanyl-L-glutamate + H2O ⇌ L-alanine + L-glutamate in the cytosol. Hydrolysis of L-alanyl-L-glutamate (EC 3.4.11.23), encoded by (HMPREF9610_RS06795 or HMPREF9610_RS03190) or HMPREF9610_RS06940 or (HMPREF9610_RS05555 or HMPREF9610_RS05560) or (HMPREF9610_RS05560 or HMPREF9610_RS05555).
- L-alanylglycine + H2O ⇌ L-alanine + Glycine in the cytosol. Hydrolysis of L-alanylglycine (EC 3.4.11.23), encoded by (HMPREF9610_RS03190 or HMPREF9610_RS06795) or HMPREF9610_RS06940 or (HMPREF9610_RS05560 or HMPREF9610_RS05555) or (HMPREF9610_RS05555 or HMPREF9610_RS05560).
- L-alanyl-L-histidine + H2O ⇌ L-alanine + L-histidine in the cytosol. Hydrolysis of L-alanyl-L-histidine (EC 3.4.11.23), encoded by (HMPREF9610_RS06795 or HMPREF9610_RS03190) or HMPREF9610_RS06940 or (HMPREF9610_RS05560 or HMPREF9610_RS05555) or (HMPREF9610_RS05560 or HMPREF9610_RS05555).
- L-alanyl-L-leucine + H2O ⇌ L-alanine + L-leucine in the cytosol. Hydrolysis of L-alanyl-L-leucine (EC 3.4.11.23), encoded by (HMPREF9610_RS03190 or HMPREF9610_RS06795) or HMPREF9610_RS06940 or (HMPREF9610_RS05560 or HMPREF9610_RS05555) or (HMPREF9610_RS05555 or HMPREF9610_RS05560).
- L-alanyl-L-threonine + H2O ⇌ L-alanine + L-threonine in the cytosol. Hydrolysis of L-alanyl-L-threonine (EC 3.4.11.23), encoded by (HMPREF9610_RS03190 or HMPREF9610_RS06795) or HMPREF9610_RS06940 or (HMPREF9610_RS05560 or HMPREF9610_RS05555) or (HMPREF9610_RS05555 or HMPREF9610_RS05560).
- H2O + L-methionyl-L-alanine ⇌ L-alanine + L-methionine in the cytosol. Hydrolysis of L-methionyl-L-alanine (EC 3.4.11.23), encoded by (HMPREF9610_RS06795 or HMPREF9610_RS03190) or HMPREF9610_RS06940 or (HMPREF9610_RS05560 or HMPREF9610_RS05555) or (HMPREF9610_RS05560 or HMPREF9610_RS05555).
- Glycyl-L-methionine + H2O ⇌ Glycine + L-methionine in the cytosol. Hydrolysis of Glycyl-L-methionine (EC 3.4.11.23), encoded by (HMPREF9610_RS03190 or HMPREF9610_RS06795) or HMPREF9610_RS06940 or (HMPREF9610_RS05560 or HMPREF9610_RS05555) or (HMPREF9610_RS05555 or HMPREF9610_RS05560).
- Glycyl-L-asparagine + H2O ⇌ L-asparagine + Glycine in the cytosol. Hydrolysis of Glycyl-L-asparagine (EC 3.4.11.23), encoded by (HMPREF9610_RS03190 or HMPREF9610_RS06795) or HMPREF9610_RS06940 or (HMPREF9610_RS05560 or HMPREF9610_RS05555) or (HMPREF9610_RS05560 or HMPREF9610_RS05555).
- Glycyl-L-aspartate + H2O ⇌ L-aspartate + Glycine in the cytosol. Hydrolysis of Glycyl-L-aspartate (EC 3.4.11.23), encoded by (HMPREF9610_RS06795 or HMPREF9610_RS03190) or HMPREF9610_RS06940 or (HMPREF9610_RS05560 or HMPREF9610_RS05555) or (HMPREF9610_RS05555 or HMPREF9610_RS05560).
- Glycyl-L-glutamine + H2O ⇌ L-glutamine + Glycine in the cytosol. Hydrolysis of Glycyl-L-glutamine (EC 3.4.11.23), encoded by (HMPREF9610_RS03190 or HMPREF9610_RS06795) or HMPREF9610_RS06940 or (HMPREF9610_RS05560 or HMPREF9610_RS05555) or (HMPREF9610_RS05560 or HMPREF9610_RS05555).
- Glycyl-L-glutamate + H2O ⇌ L-glutamate + Glycine in the cytosol. Hydrolysis of Glycyl-L-glutamate (EC 3.4.11.23), encoded by (HMPREF9610_RS06795 or HMPREF9610_RS03190) or HMPREF9610_RS06940 or (HMPREF9610_RS05555 or HMPREF9610_RS05560) or (HMPREF9610_RS05560 or HMPREF9610_RS05555).
- Glycylleucine + H2O ⇌ Glycine + L-leucine in the cytosol. Hydrolysis of Glycylleucine (EC 3.4.11.2), encoded by (HMPREF9610_RS06795 or HMPREF9610_RS03190) or HMPREF9610_RS06940 or (HMPREF9610_RS05560 or HMPREF9610_RS05555) or (HMPREF9610_RS05555 or HMPREF9610_RS05560).
- Glycylphenylalanine + H2O ⇌ Glycine + L-phenylalanine in the cytosol. Hydrolysis of Glycylphenylalanine (EC 3.4.11.2), encoded by (HMPREF9610_RS06795 or HMPREF9610_RS03190) or HMPREF9610_RS06940 or (HMPREF9610_RS05560 or HMPREF9610_RS05555) or (HMPREF9610_RS05555 or HMPREF9610_RS05560).
- Glycylproline + H2O ⇌ Glycine + L-proline in the cytosol. Hydrolysis of Prolylglycine (EC 3.4.13.18), encoded by (HMPREF9610_RS03190 or HMPREF9610_RS06795) or HMPREF9610_RS06940 or (HMPREF9610_RS05555 or HMPREF9610_RS05560) or (HMPREF9610_RS05555 or HMPREF9610_RS05560).
- Glycyl-L-tyrosine + H2O ⇌ Glycine + L-tyrosine in the cytosol. Hydrolysis of Glycyl-L-tyrosine (EC 3.4.11.23), encoded by (HMPREF9610_RS03190 or HMPREF9610_RS06795) or HMPREF9610_RS06940 or (HMPREF9610_RS05560 or HMPREF9610_RS05555) or (HMPREF9610_RS05555 or HMPREF9610_RS05560).
- Gly-Cys + H2O → L-cysteine + Glycine in the cytosol. Gly-Cys aminopeptidase, encoded by (HMPREF9610_RS06795 or HMPREF9610_RS03190) or HMPREF9610_RS06940 or (HMPREF9610_RS05560 or HMPREF9610_RS05555) or (HMPREF9610_RS05560 or HMPREF9610_RS05555).

Genes: HMPREF9610_RS06795, HMPREF9610_RS03190, HMPREF9610_RS06940, HMPREF9610_RS05560, HMPREF9610_RS05555